Lactobacillus aviarius strain UMNLAv1 (Tjmoutinho/Lactobacillus): Glycine, serine and threonine metabolism
Organism: Ligilactobacillus aviarius
3 reactions and 2 genes.
The model file names no subsystems; reactions are grouped by the subsystem or pathway that their identifiers have in BiGG, VMH, KEGG or MetaCyc, so a group may be only a fragment of its pathway.

1. S-aminomethyldihydrolipoylprotein:(6S)-tetrahydrofolate aminomethyltransferase (ammonia-forming) (rxn06600_c), EC 2.1.2.10
   Tetrahydrofolate + S-Aminomethyldihydrolipoylprotein → NH3 + 5-10-Methylenetetrahydrofolate + Dihydrolipolprotein  (cytosol)
   Genes: 1606__SBML_DOT5SBML_DOT__peg_._1064

2. D-serine ammonia-lyase (rxn00166_c), EC 4.3.1.18
   D-Serine → NH3 + Pyruvate  (cytosol)
   Genes: 1606__SBML_DOT5SBML_DOT__peg_._1023

3. L-threonine acetaldehyde-lyase (glycine-forming) (rxn00541_c), EC 4.1.2.5
   Glycine + Acetaldehyde → L-Threonine  (cytosol)